Synthesis and degradation of ketone bodies in Thermococcus sp. (strain CGMCC 1.5172 / 4557)
Subsystem of Path2Models BMID000000140922, a genome-scale metabolic model of Thermococcus sp. (strain CGMCC 1.5172 / 4557). It holds 2 reactions and 2 genes.
The model assigns no subsystems; reactions are grouped by the KEGG pathway of their KEGG reaction, so a group may be only a fragment of its pathway. Arrows are two-way because the pipeline did not curate directions.

1. acetyl-CoA:acetoacetyl-CoA C-acetyltransferase (thioester-hydrolysing, carboxymethyl-forming) (MNXR2982_i), EC 2.3.3.10, 4.1.3.5
   H(+) + CoA + (3S)-3-hydroxy-3-methylglutaryl-CoA(5-) ⇌ acetoacetyl-CoA(4-) + H2O + acetyl-CoA(4-)  (intracellular)
   Genes: GQS_RS09030

2. Acetyl-CoA:acetyl-CoA C-acetyltransferase (MNXR341_i), EC 2.3.1.16, 2.3.1.9
   CoA + acetoacetyl-CoA(4-) ⇌ 2 acetyl-CoA(4-)  (intracellular)
   Genes: GQS_RS09035

Genes: GQS_RS09035, GQS_RS09030